SRR9206489.asm1 (Gibbons-Lab/2021_microbiome_course_data): Methylglyoxal Metabolism
Organism: an organism or community that the file does not name
6 reactions and 8 genes.
The model file names no subsystems; reactions are grouped by the subsystem or pathway that their identifiers have in BiGG, VMH, KEGG or MetaCyc, so a group may be only a fragment of its pathway.

1. Methylglyoxal synthase (MGSA), EC 4.2.3.3
   Dihydroxyacetone phosphate => Methylglyoxal + Phosphate  (cytosol)
   Genes: k141_64_13 (can also be spontaneous)

2. Aldose reductase (methylglyoxal) (ALR2), EC 1.1.1.-
   H+ + Methylglyoxal + Nicotinamide adenine dinucleotide phosphate - reduced => Acetol cytosol + Nicotinamide adenine dinucleotide phosphate  (cytosol)
   Genes: k141_54_67 or k141_57_128 or k141_57_77 or k141_91_5

3. D-Lactaldehyde:NAD+ 1-oxidoreductase (LALDO2x), EC 1.1.1.78, 1.1.1.79
   H+ + Methylglyoxal + Nicotinamide adenine dinucleotide - reduced => D-Lactaldehyde + Nicotinamide adenine dinucleotide  (cytosol)
   Genes: k141_57_128

4. Lacaldehyde reductase (R-propane-1,2-diol forming) (LCARR), EC 1.1.1.77
   H+ + D-Lactaldehyde + Nicotinamide adenine dinucleotide - reduced <=> (R)-Propane-1,2-diol + Nicotinamide adenine dinucleotide  (cytosol)
   Genes: k141_57_128 or k141_7_89

5. Lactoylglutathione lyase (LGTHL), EC 4.4.1.5
   Reduced glutathione + Methylglyoxal => (R)-S-Lactoylglutathione  (cytosol)
   Genes: k141_100_69

6. Hydroxyacylglutathione hydrolase (GLYOX), EC 3.1.2.6
   H2O + (R)-S-Lactoylglutathione => Reduced glutathione + H+ + D-Lactate  (cytosol)
   Genes: k141_74_130